A KEGG organism pathway
Organism: Bifidobacterium longum subsp. infantis ATCC 15697 (Tokyo) (Prokaryotes > Bacteria > Actinomycetota > Bifidobacterium)
Projected from a reference pathway through KEGG orthologs, so not all of it need apply to this organism.

## Reactions
L-Leucine <=> 4-Methyl-2-oxopentanoate. L-Leucine + 2-Oxoglutarate <=> 4-Methyl-2-oxopentanoate + L-Glutamate (R01090, EC 2.6.1.42). Catalysed by branched-chain amino acid aminotransferase: BLIJ_1629.
Enzyme N6-(dihydrolipoyl)lysine => Enzyme N6-(lipoyl)lysine. Enzyme N6-(dihydrolipoyl)lysine + NAD+ <=> Enzyme N6-(lipoyl)lysine + NADH + H+ (R07618, EC 1.8.1.4). Catalysed by dihydrolipoyl dehydrogenase: BLIJ_1957.
Propanoyl-CoA => (S)-Methylmalonyl-CoA. ATP + Propanoyl-CoA + HCO3- <=> ADP + Orthophosphate + (S)-Methylmalonyl-CoA (R01859, EC 6.4.1.3). Catalysed by propionyl-CoA carboxylase beta subunit: BLIJ_2358; acetyl-CoA/propionyl-CoA/long-chain acyl-CoA carboxylase, biotin carboxylase, biotin carboxyl carrier protein: BLIJ_2359.
(S)-Methylmalonate semialdehyde => Methylmalonate. (S)-Methylmalonate semialdehyde + NAD+ + H2O <=> Methylmalonate + NADH + H+ (R03869, EC 1.2.1.3). Catalysed by aldehyde dehydrogenase (NAD+): BLIJ_2033.
L-Valine <=> 3-Methyl-2-oxobutanoic acid. L-Valine + 2-Oxoglutarate <=> 3-Methyl-2-oxobutanoic acid + L-Glutamate (R01214, EC 2.6.1.42). Catalysed by branched-chain amino acid aminotransferase: BLIJ_1629.
L-Isoleucine <=> (S)-3-Methyl-2-oxopentanoic acid. L-Isoleucine + 2-Oxoglutarate <=> (S)-3-Methyl-2-oxopentanoic acid + L-Glutamate (R02199, EC 2.6.1.42). Catalysed by branched-chain amino acid aminotransferase: BLIJ_1629.

The pathway described above: Valine, leucine and isoleucine degradation - Bifidobacterium longum subsp. infantis ATCC 15697 (Tokyo)
KEGG pathway blon00280
Class: Metabolism > Amino acid metabolism
